A KEGG organism pathway
Organism: Proteus mirabilis HI4320 (Prokaryotes > Bacteria > Enterobacteria > Proteus)
The steps and any description are KEGG's general ones. This genome's genes are matched to them by orthology.

Genes
* ddlA (PMI1243): D-alanine:D-alanine ligase A [K01921; EC 6.3.2.4]
* dadB (PMI1508): alanine racemase, catabolic [K01775; EC 5.1.1.1]
* alr (PMI2742): alanine racemase (biosynthetic) [K01775; EC 5.1.1.1]
* murF (PMI2074): UDP-N-acetylmuramoyl-tripeptide--D-alanyl-D-alanine ligase [K01929; EC 6.3.2.10]
* mraY (PMI2073): phospho-N-acetylmuramoyl-pentapeptide-transferase [K01000; EC 2.7.8.13]
* murG (PMI2070): UDP-N-acetylglucosamine:N-acetylmuramyl-(pentapeptide) pyrophosphoryl-undecaprenol N-acetylglucosamine transferase [K02563; EC 2.4.1.227]

Name of this pathway: Vancomycin resistance - Proteus mirabilis HI4320
KEGG pathway pmr01502
Class: Human Diseases > Drug resistance: antimicrobial

Vancomycin (VCM) is a glycopeptide antibiotic agent that inhibits the synthesis of peptidolgycan in the production of bacterial cell walls. It is active in most Gram-positive bacteria and acts by binding to the D-Ala-D-Ala C-terminus of pentapeptide, thus blocking the addition of subunits to the peptidoglycan backbone. The resistance to VCM was first described among enterococci in the late 1980s in Europe. Subsequently, vancomycin-resistant enteococci (VRE) have been observed in many countries. The genes encoding resistance are carried on plasmids that can tranfer themselves from cell to cell and on tranponsons that can jump from plamids to the chromosome. Up to now, at least six resistance operon types are characterized, namely VanA, VanB, VanC, VanD, VanE and VanG. The VanA and VanB operons are detected on plasmids or in the chromosome, whereas the rest are found in the chromosome. In addition, Streptomyces, which is non-pathogenic, non-glycopeptide-producing actinomycete, also shows high-level resistance to VCM. In Streptomyces, novel genes (vanK and vanJ) are characterized with no counterparts found in the resistance clusters of pathogenic bacteria. The expression of vancomycin resistance pathway is induced by the VanS-VanR two component system, and D-Ala-D-Lac or D-Ala-D-Ser dipsipeptides are formed in place of D-Ala-D-Ala dipeptide. Thus, VCM cannot bind to pentadepsipeptide[D-Lac] or pentadepsipeptide[D-Ser]. The D-Ala-D-Lac variation shows high levels of resistance to VCM, especially in VanA type, wheras the D-Ala-D-Ser variation shows low levels of resistance. The modified pepidoglycan can interact with cross-linking enzymes (PBPs), thus cell wall is successfully formed.
